# Cardiolipin Biosynthesis CL(a-13:0/16:0/i-18:0/23:0) (SMP0314551)

Organism: Mus musculus
Category: Metabolite Pathway / Metabolic

## Summary
Cardiolipin (CL) is an important component of the inner mitochondrial membrane where it constitutes about 20% of the total lipid composition. It is essential for the optimal function of numerous enzymes that are involved in mitochondrial energy metabolism (Wikipedia). Cardiolipin biosynthesis occurs mainly in the mitochondria, but there also exists an alternative synthesis route for CDP-diacylglycerol that takes place in the endoplasmic reticulum. This second route may supplement this pathway. All membrane-localized enzymes are coloured dark green in the image. First, dihydroxyacetone phosphate (or glycerone phosphate) from glycolysis is used by the cytosolic enzyme glycerol-3-phosphate dehydrogenase [NAD(+)] to synthesize sn-glycerol 3-phosphate. Second, the mitochondrial outer membrane enzyme glycerol-3-phosphate acyltransferase esterifies an acyl-group to the sn-1 position of sn-glycerol 3-phosphate to form 1-acyl-sn-glycerol 3-phosphate (lysophosphatidic acid or LPA). Third, the enzyme 1-acyl-sn-glycerol-3-phosphate acyltransferase converts LPA into phosphatidic acid (PA or 1,2-diacyl-sn-glycerol 3-phosphate) by esterifying an acyl-group to the sn-2 position of the glycerol backbone. PA is then transferred to the inner mitochondrial membrane to continue cardiolipin synthesis. Fourth, magnesium-dependent phosphatidate cytidylyltransferase catalyzes the conversion of PA into CDP-diacylglycerol. Fifth, CDP-diacylglycerol--glycerol-3-phosphate 3-phosphatidyltransferase synthesizes phosphatidylglycerophosphate (PGP). Sixth, phosphatidylglycerophosphatase and protein-tyrosine phosphatase dephosphorylates PGP to form phosphatidylglycerol (PG). Last, cardiolipin synthase catalyzes the synthesis of cardiolipin by transferring a phosphatidyl group from a second CDP-diacylglycerol to PG. It requires a divalent metal cation cofactor.

## Reactions among these elements
1. Dihydroxyacetone phosphate + NADH => Glycerol 3-phosphate + NAD; catalysed by Glycerol-3-phosphate dehydrogenase [NAD(+)], cytoplasmic (Gpd1)
2. Anteisotridecanoyl-CoA + Glycerol 3-phosphate => Coenzyme A + LysoPA(a-13:0/0:0); catalysed by Glycerol-3-phosphate acyltransferase

## Proteins
Glycerol-3-phosphate dehydrogenase [NAD(+)], cytoplasmic (Gpd1, P13707); Glycerol-3-phosphate dehydrogenase [NAD(+)], cytoplasmic (Gpd1, Q5DTS5); 1-Acyl-sn-glycerol-3-phosphate acyltransferase epsilon (Agpat5, Q9D1E8); 1-acyl-sn-glycerol-3-phosphate acyltransferase epsilon (Agpat5, Q8CGN6); Phosphatidate cytidylyltransferase 2 (Cds2, Q99L43); Phosphatidate cytidylyltransferase 2 (Cds2, Q6NSU1); CDP-diacylglycerol--glycerol-3-phosphate 3-phosphatidyltransferase, mitochondrial (Pgs1, Q8BHF7); CDP-diacylglycerol--glycerol-3-phosphate 3-phosphatidyltransferase, mitochondrial (Pgs1, Q8R4R7); Phosphatidylglycerophosphatase and protein-tyrosine phosphatase 1 (Ptpmt1, Q66GT5); Phosphatidylglycerophosphatase and protein-tyrosine phosphatase 1 (Ptpmt1, Q9D622); Glycerol-3-phosphate acyltransferase; Cardiolipin synthase

## Genes in the diagram
Gpam, Crls1

## Metabolites
Anteisotridecanoyl-CoA; Coenzyme A; Cytidine monophosphate; Cytidine triphosphate; Dihydroxyacetone phosphate; Glycerol 3-phosphate; Hydrogen Ion; LysoPA(a-13:0/0:0); NAD; NADH; PG(16:0/16:0); Phosphate; Pyrophosphate; Water

## References
PMID 3027100, PMID 3755721, PMID 3015943, PMID 1721057, PMID 16682971, PMID 16141072